4-hydroxy-2(1H)-quinolone biosynthesis in an organism or community that the file does not name
Subsystem of BC (cumbof/muODE), a genome-scale metabolic model of an organism or community that the file does not name. It holds 4 reactions and 2 genes.

1. chorismate pyruvate-lyase (amino-accepting; anthranilate-forming) (rxn00726_c0), EC 4.1.3.27
   NH3 + Chorismate -> Pyruvate + H+ + H2O + Anthranilate  (cytosol)
   Genes: CP022412_2_2833

2. Anthranilate:CoA ligase (AMP-forming) (rxn00723_c0), EC 6.2.1.32
   ATP + CoA + Anthranilate -> AMP + PPi + Anthranilyl-CoA  (cytosol)
   Genes: CP022412_2_1114

3. Chorismate pyruvate-lyase (amino-accepting) (rxn00727_c0), EC 4.1.3.27
   L-Glutamine + Chorismate -> Pyruvate + H+ + L-Glutamate + Anthranilate  (cytosol)
   Genes: CP022412_2_2833

4. N-Methylanthranilate:CoA ligase (AMP-forming) (rxn05125_c0), EC 6.2.1.32
   ATP + CoA + N-Methylanthranilate -> AMP + PPi + N-Methylanthraniloyl-CoA  (cytosol)
   Genes: CP022412_2_1114

Genes: CP022412_2_1114, CP022412_2_2833